Transport, Outer Membrane in an organism or community that the file does not name
Subsystem of SRR9220337.asm1 (Gibbons-Lab/2021_microbiome_course_data), a genome-scale metabolic model of an organism or community that the file does not name. It holds 93 reactions and 27 genes.
The model file names no subsystems; reactions are grouped by the subsystem or pathway that their identifiers have in BiGG, VMH, KEGG or MetaCyc, so a group may be only a fragment of its pathway.

reaction | equation | compartment | EC | gene rule | PMID
1,4-alpha-D-glucan transport via diffusion (extracellular to periplasm) irreversible | 1,4-alpha-D-glucan [extracellular space] => 1,4-alpha-D-glucan [periplasm] | several | 2.4.1.161 | k141_248_26 | -
2 5 diketo D gluconate transport via diffusion  extracellular to periplasm | 2,5-diketo-D-gluconate [extracellular space] <=> 2,5-diketo-D-gluconate [periplasm] | several | - | - | -
Ketogluconate transport via diffusion  extracellular to periplasm | 2-Dehydro-D-gluconate [extracellular space] <=> 2-Dehydro-D-gluconate [periplasm] | several | - | - | -
3-methylbutanoic acid transport via diffusion (extracellular to periplasm) | 3-Methylbutanoic acid [extracellular space] <=> 3-Methylbutanoic acid [periplasm] | several | - | - | -
3OXOADPt LPAREN ex RPAREN | 3-Oxoadipate [extracellular space] <=> 3-Oxoadipate [periplasm] | several | - | - | -
P-aminobenzoyl glutamate transport via diffusion (extracellular to periplasm) | 4-aminobenzoyl-glutamate [extracellular space] <=> 4-aminobenzoyl-glutamate [periplasm] | several | - | k141_466_38 or k141_655_129 or k141_663_9 or k141_815_26 | -
4 Oxopentanoate transport via diffusion | 4 Oxopentanoate [extracellular space] <=> 4 Oxopentanoate [periplasm] | several | - | - | -
6 acetylthiohexanoic acid transport via diffusion  extracellular to periplasm | 6 acetylthiohexanoic acid [extracellular space] => 6 acetylthiohexanoic acid [periplasm] | several | - | - | -
N-acetylneuraminate transport via diffusion (extracellular to periplasm) | N-Acetylneuraminate [extracellular space] <=> N-Acetylneuraminate [periplasm] | several | - | k141_466_38 or k141_558_150 or k141_655_129 | -
Adenosine transport via diffusion (extracellular to periplasm) | Adenosine [extracellular space] <=> Adenosine [periplasm] | several | - | k141_578_38 | -
Ai2 transport, outer membrane | (2R,4S)-2-methyl-2,3,3,4-tetrahydroxytetrahydrofuran [extracellular space] <=> (2R,4S)-2-methyl-2,3,3,4-tetrahydroxytetrahydrofuran [periplasm] | several | - | k141_466_38 or k141_655_129 or k141_663_9 or k141_815_26 | -
L Alaninylhistidine transport via diffusion  extracellular to periplasm | L alaninylhistidine [extracellular space] <=> L alaninylhistidine [periplasm] | several | - | - | -
L Alaninylleucine transport via diffusion  extracellular to periplasm | L alaninylleucine [extracellular space] <=> L alaninylleucine [periplasm] | several | - | - | -
L Alaninylthreonine transport via diffusion  extracellular to periplasm | L alaninylthreonine [extracellular space] <=> L alaninylthreonine [periplasm] | several | - | - | -
L Alaninyltryptophan transport via diffusion  extracellular to periplasm | L alaninyltryptophan [extracellular space] <=> L alaninyltryptophan [periplasm] | several | - | - | -
Ampicilin transport  extracellular | Ampicillin [extracellular space] <=> Ampicillin [periplasm] | several | - | - | -
Arsenate transporter (extracellular to periplasm) | Arsenate [extracellular space] <=> Arsenate [periplasm] | several | - | - | -
Benzyl alcohol transport via diffusion (extraorganism to periplasm) | Benzyl alcohol [periplasm] <=> Benzyl alcohol [extracellular space] | several | - | - | -
Benzoate transport via diffusion (extracellular to periplasm) | Benzoate [extracellular space] <=> Benzoate [periplasm] | several | - | - | -
L Carnosine transport via diffusion  extracellular to periplasm | L-Carnosine [extracellular space] <=> L-Carnosine [periplasm] | several | - | - | -
Catechol transport via diffusion  extracellular to periplasm | Catechol [extracellular space] <=> Catechol [periplasm] | several | - | - | -
Chloramphenicol transport via TolC system | Chloramphenicol [periplasm] + H+ [periplasm] => Chloramphenicol [extracellular space] + H+ [cytosol] | several | - | (k141_237_44 and k141_466_328 and k141_578_91) or (k141_237_44 and k141_578_90 and k141_578_91) or (k141_289_73 and k141_289_74 and k141_289_75) or (k141_407_11 and k141_578_90 and k141_578_91) | -
Co transport via diffusion (extracellular to periplasm) | Carbon monoxide [extracellular space] <=> Carbon monoxide [periplasm] | several | - | none (spontaneous) | -
Coprogen transport via ton system (extracellular) | Coprogen [extracellular space] + H+ [periplasm] => Coprogen [periplasm] + H+ [cytosol] | several | - | (k141_237_17 and k141_237_18 and k141_338_80) or (k141_237_17 and k141_237_18 and k141_338_80 and k141_722_34) | -
Creatine transport via diffusion  extracellular to periplasm | Creatine cytosol [extracellular space] <=> Creatine cytosol [periplasm] | several | - | - | -
Cupper transport via ton system  extracellular | Copper [extracellular space] + H+ [periplasm] => Copper [periplasm] + H+ [cytosol] | several | - | k141_237_17 and k141_237_18 | -
Deoxyadenosine transport via diffusion (extracellular to periplasm) | Deoxyadenosine [extracellular space] <=> Deoxyadenosine [periplasm] | several | - | k141_578_38 | -
Deoxycytidine transport via diffusion (extracellular to periplasm) | Deoxycytidine [extracellular space] <=> Deoxycytidine [periplasm] | several | - | k141_578_38 | -
Fatty acid (dodecanoate) transport via facilitated irreversible diffusion (extracellular to periplasm) | Dodecanoate (n-C12:0) [extracellular space] => Dodecanoate (n-C12:0) [periplasm] | several | - | k141_466_163 | -
D ornithine transport via diffusion  extracellular to periplasm | D-Ornithine [extracellular space] <=> D-Ornithine [periplasm] | several | - | - | -
Doxorubicin transport via TolC system | Doxorubicin [periplasm] + H+ [periplasm] => Doxorubicin [extracellular space] + H+ [cytosol] | several | - | (k141_237_44 and k141_466_328 and k141_578_91) or (k141_237_44 and k141_578_90 and k141_578_91) | -
Deoxyuridine transport via diffusion (extracellular to periplasm) | Deoxyuridine [extracellular space] <=> Deoxyuridine [periplasm] | several | - | k141_578_38 | -
D valine transport via diffusion  extracellular to periplasm | D Valine [extracellular space] <=> D Valine [periplasm] | several | - | - | -
FAD transport, outer membrane | FAD [periplasm] <=> FAD [extracellular space] | several | - | k141_466_38 or k141_655_129 or k141_663_9 or k141_815_26 | -
Ferric-dicitrate transport via ton system (extracellular) | Fe(III)dicitrate [extracellular space] + H+ [periplasm] => Fe(III)dicitrate [periplasm] + H+ [cytosol] | several | - | (k141_237_17 and k141_237_18 and k141_484_3) or (k141_237_17 and k141_237_18 and k141_29_87 and k141_338_80) or (k141_237_17 and k141_237_18 and k141_338_80 and k141_484_3) | -
Ferric 2,3-dihydroxybenzoylserine transport via ton system (extracellular) | Ferric 2,3-dihydroxybenzoylserine [extracellular space] + H+ [periplasm] => Ferric 2,3-dihydroxybenzoylserine [periplasm] + H+ [cytosol] | several | - | (k141_237_17 and k141_237_18 and k141_338_80) or (k141_237_17 and k141_237_18 and k141_338_80 and k141_524_45) or (k141_237_17 and k141_237_18 and k141_338_80 and k141_644_22) | -
Fe(III)hydroxamine transport via ton system (extracellular) | Fe(III)hydroxamate [extracellular space] + H+ [periplasm] => Fe(III)hydroxamate [periplasm] + H+ [cytosol] | several | - | (k141_237_17 and k141_237_18 and k141_338_80) or (k141_237_17 and k141_237_18 and k141_338_80 and k141_624_130) | -
Fe-enterobactin transport via ton system (extracellular) | Fe-enterobactin [extracellular space] + H+ [periplasm] => Fe-enterobactin [periplasm] + H+ [cytosol] | several | - | (k141_237_17 and k141_237_18 and k141_338_80) or (k141_237_17 and k141_237_18 and k141_642_2) or (k141_237_17 and k141_237_18 and k141_338_80 and k141_642_2) | -
Ferroxamine transport via ton system (extracellular) | Generic ferrioxamine-Fe-III [extracellular space] + H+ [periplasm] => Generic ferrioxamine-Fe-III [periplasm] + H+ [cytosol] | several | - | (k141_237_17 and k141_237_18 and k141_338_80) or (k141_237_17 and k141_237_18 and k141_624_130) or (k141_237_17 and k141_237_18 and k141_338_80 and k141_624_130) | -
FMN transport, outer membrane | FMN C17H19N4O9P [periplasm] <=> FMN C17H19N4O9P [extracellular space] | several | - | k141_466_38 or k141_655_129 or k141_663_9 or k141_815_26 | -
Fusidic acid transport via TolC system | Fusidic acid [periplasm] + H+ [periplasm] => Fusidic acid [extracellular space] + H+ [cytosol] | several | - | (k141_237_44 and k141_466_328 and k141_578_91) or (k141_237_44 and k141_578_90 and k141_578_91) | -
L Glycinylglutamine transport via diffusion  extracellular to periplasm | L glycinylglutamine [extracellular space] <=> L glycinylglutamine [periplasm] | several | - | - | -
L Histidinylglycine transport via diffusion  extracellular to periplasm | L glycinylglutamate [extracellular space] <=> L glycinylglutamate [periplasm] | several | - | - | -
L Glycinylglycine transport via diffusion  extracellular to periplasm | Glycylglycine [extracellular space] <=> Glycylglycine [periplasm] | several | - | - | -
L Glycinylmethionine transport via diffusion  extracellular to periplasm | L Glycinylmethionine [extracellular space] <=> L Glycinylmethionine [periplasm] | several | - | - | -
L GlyPhe transport via diffusion  extracellular to periplasm | Glycylphenylalanine [extracellular space] <=> Glycylphenylalanine [periplasm] | several | - | - | -
L Glycinylserine transport via diffusion  extracellular to periplasm | L glycinylserine [extracellular space] <=> L glycinylserine [periplasm] | several | - | - | -
Guanine transport via diffusion (extracellular to periplasm) | Guanine [extracellular space] <=> Guanine [periplasm] | several | - | k141_578_38 | -
S 3 Hydroxyacetylthio acid transport diffusion C40  extracellularperiplasm | 3 Hydroxy 4 acetylthiobutanoic acid [periplasm] <=> 3 Hydroxy 4 acetylthiobutanoic acid [extracellular space] | several | - | - | -
Bicarbonate transport via diffusion (extracellular to periplasm) | Bicarbonate [extracellular space] <=> Bicarbonate [periplasm] | several | - | - | -
Hexadecanoate transport via facilitated irreversible diffusion (extracellular to periplasm) | Hexadecanoate (n-C16:0) [extracellular space] => Hexadecanoate (n-C16:0) [periplasm] | several | - | k141_466_163 | -
Hexadecenoate transport via facilitated irreversible diffusion (extracellular to periplasm) | Hexadecenoate (n-C16:1) [extracellular space] => Hexadecenoate (n-C16:1) [periplasm] | several | - | k141_466_163 | -
L Histidinylglycine transport via diffusion  extracellular to periplasm | L histidinylglycine [extracellular space] <=> L histidinylglycine [periplasm] | several | - | - | -
L Histidinylhistidine transport via diffusion  extracellular to periplasm | L histidinylhistidine [extracellular space] <=> L histidinylhistidine [periplasm] | several | - | - | -
4-hydroxyphenylacetate transport via diffusion (extracellular to periplasm) | 4-Hydroxyphenylacetate [extracellular space] <=> 4-Hydroxyphenylacetate [periplasm] | several | - | k141_466_38 or k141_655_129 or k141_663_9 or k141_815_26 | -
Heptanoate transport via diffusion  extracellular to periplasm | Heptanoate [extracellular space] => Heptanoate [periplasm] | several | - | - | -
Indole 3 acetate transport  exterior | Indole 3 acetate [periplasm] <=> Indole 3 acetate [extracellular space] | several | - | - | -
Inosine transport via diffusion (extracellular to periplasm) | Inosine [extracellular space] <=> Inosine [periplasm] | several | - | k141_578_38 | -
Leucylleucine transport via diffusion  extracellular to periplasm | Leucylleucine [extracellular space] <=> Leucylleucine [periplasm] | several | - | - | -
Linoleic acid  n C182  transport periplasm | Linoleic acid (all cis C18:2) n-6 [extracellular space] => Linoleic acid (all cis C18:2) n-6 [periplasm] | several | - | - | -
Maltohexaose transport via diffusion (extracellular to periplasm) irreversible | Maltohexaose [extracellular space] => Maltohexaose [periplasm] | several | - | k141_248_26 | -
MaltopentaoseMaltotriose transport via diffusion (extracellular to periplasm) irreversible | Maltopentaose [extracellular space] => Maltopentaose [periplasm] | several | - | k141_248_26 | -
Maltotriose transport via diffusion (extracellular to periplasm) irreversible | Maltotriose [extracellular space] => Maltotriose [periplasm] | several | - | k141_248_26 | -
MaltotetraoseMaltotriose transport via diffusion (extracellular to periplasm) irreversible | Maltotetraose [extracellular space] => Maltotetraose [periplasm] | several | - | k141_248_26 | -
MaltoseMaltotriose transport via diffusion (extracellular to periplasm) irreversible | Maltose [extracellular space] => Maltose [periplasm] | several | - | k141_248_26 | -
1-O-methyl-Beta-D-glucuronate via diffusion (extracellular) | 1-O-methyl-Beta-D-glucuronate [extracellular space] <=> 1-O-methyl-Beta-D-glucuronate [periplasm] | several | - | k141_466_38 or k141_655_129 or k141_663_9 or k141_815_26 | -
Myo-inositol phosphate transport via diffusion (extracellular to periplasm) | Myo-Inositol hexakisphosphate [extracellular space] => Myo-Inositol hexakisphosphate [periplasm] | several | - | - | -
M xylene  outer membrane porin transport | M-Xylene [extracellular space] <=> M-Xylene [periplasm] | several | - | - | -
Nonanoate transport via diffusion  extracellular to periplasm | Nonanoate [extracellular space] => Nonanoate [periplasm] | several | - | - | -
Octadecanoate transport via facilitated irreversible diffusion (extracellular to periplasm) | Octadecanoate (n-C18:0) [extracellular space] => Octadecanoate (n-C18:0) [periplasm] | several | - | k141_466_163 | -
Octadecenoate (n-C18:1) transport via facilitated irreversible diffusion (extracellular to periplasm) | Octadecenoate (n-C18:1) [extracellular space] => Octadecenoate (n-C18:1) [periplasm] | several | - | k141_466_163 | -
Phenylethanol transport difusion | Phenylethyl alcohol [extracellular space] <=> Phenylethyl alcohol [periplasm] | several | - | - | -
Pentasulfonate transport via diffusion  extracellular to periplasm | Pentanesulfonate [extracellular space] <=> Pentanesulfonate [periplasm] | several | - | - | -
1  Phenyldecanoic acid transport via diffusion  extracellular to periplasm | 10 Phenyldecanoic acid [extracellular space] => 10 Phenyldecanoic acid [periplasm] | several | - | - | -
7 Phenylheptanoic acid transport via diffusion  extracellular to periplasm | 7 Phenylheptanoic acid [extracellular space] => 7 Phenylheptanoic acid [periplasm] | several | - | - | -
6 Phenylhexanoic transport via diffusion  extracellular to periplasm | 6 Phenylhexanoic acid [extracellular space] => 6 Phenylhexanoic acid [periplasm] | several | - | - | -
9 Phenylnonanoic acid transport via diffusion  extracellular to periplasm | 9 Phenylnonanoic acid [extracellular space] => 9 Phenylnonanoic acid [periplasm] | several | - | - | -
8 Phenyloctanoic acid transport via diffusion  extracellular to periplasm | 8 Phenyloctanoic acid [extracellular space] => 8 Phenyloctanoic acid [periplasm] | several | - | - | -
5 Phenylvaleric acid transport via diffusion  extracellular to periplasm | 5 phenylvaleric acid [extracellular space] => 5 phenylvaleric acid [periplasm] | several | - | - | -
Pentanoate transport via diffusion (extracellular to periplasm) | Pentanoate [extracellular space] <=> Pentanoate [periplasm] | several | - | - | -
6E  Octadec 6 enoic acid transport via facilitated irreversible diffusion  extracellular to periplasm | Petroselaidic acid [extracellular space] => Petroselaidic acid [periplasm] | several | - | - | -
P xylene  outer membrane porin transport | P-methyltoluene [extracellular space] <=> P-methyltoluene [periplasm] | several | - | - | -
Salmochelin S4 Fe III transport via ton system extracellular | H+ [periplasm] + Salmochelin-S4-Fe-III [extracellular space] => H+ [cytosol] + Salmochelin-S4-Fe-III [periplasm] | several | - | (k141_237_17 and k141_237_18 and k141_338_80 and k141_524_45) or (k141_237_17 and k141_237_18 and k141_338_80 and k141_642_2) | -
Siroheme ton dependend transport system  extracellular to periplasm | H+ [periplasm] + Siroheme [extracellular space] => H+ [cytosol] + Siroheme [periplasm] | several | - | k141_237_17 and k141_237_18 and k141_490_3 | -
Trinitrotoluene transport via diffusion  extracellular to periplasm  irreversible | 2 4 6 Trinitrotoluene [extracellular space] => 2 4 6 Trinitrotoluene [periplasm] | several | - | - | -
Tetradecanoate transport via facilitated irreversible diffusion (extracellular to periplasm) | Tetradecanoate (n-C14:0) [extracellular space] => Tetradecanoate (n-C14:0) [periplasm] | several | - | k141_466_163 | -
Tetradecenoate transport via facilitated irreversible diffusion (extracellular to periplasm) | Tetradecenoate (n-C14:1) [extracellular space] => Tetradecenoate (n-C14:1) [periplasm] | several | - | k141_466_163 | -
Tetracycline transport via TolC system | H+ [periplasm] + Tetracycline [periplasm] => H+ [cytosol] + Tetracycline [extracellular space] | several | - | (k141_237_44 and k141_466_328 and k141_578_91) or (k141_237_44 and k141_578_90 and k141_578_91) or (k141_289_73 and k141_289_74 and k141_289_75) or (k141_407_11 and k141_578_90 and k141_578_91) | -
Uridine transport via diffusion (extracellular to periplasm) | Uridine [extracellular space] <=> Uridine [periplasm] | several | - | k141_578_38 | -
Novobiocin transport via diffusion (extracellular to periplasm) | Novobiocin [extracellular space] <=> Novobiocin [periplasm] | several | - | none (spontaneous) | -
Novobiocin transport via TolC system | H+ [periplasm] + Novobiocin [periplasm] => H+ [cytosol] + Novobiocin [extracellular space] | several | - | (k141_237_44 and k141_466_328 and k141_578_91) or (k141_237_44 and k141_578_90 and k141_578_91) | -
Protoheme transport irreversible out via diffusion (periplasm to extracellular) | Protoheme [periplasm] => Protoheme [extracellular space] | several | - | - | -
Heme ton dependend transport system  extracellular to periplasm | H+ [periplasm] + Protoheme [extracellular space] => H+ [cytosol] + Protoheme [periplasm] | several | - | k141_237_17 and k141_237_18 and k141_490_3 | -